sulfate activation for sulfonation in an organism or community that the file does not name
Subsystem of BF (cumbof/muODE), a genome-scale metabolic model of an organism or community that the file does not name. It holds 4 reactions and 3 genes.

1. ATP:sulfate adenylyltransferase, EC 2.7.7.4
   ATP + Sulfate <=> PPi + APS  (cytosol)
   Genes: CR626927_1_1576 and CR626927_1_1577

2. ATP:adenylylsulfate 3'-phosphotransferase, EC 2.7.1.25
   ATP + APS => H+ + ADP + 3-phosphoadenylylsulfate  (cytosol)
   Genes: CR626927_1_1575

3. ATP:selenate adenylyltransferase, EC 2.7.7.4
   ATP + Selenate => H+ + PPi + Adenylylselenate  (cytosol)
   Genes: CR626927_1_1576 and CR626927_1_1577

4. ATP:adenylylsulfate 3'-phosphotransferase, EC 2.7.1.25
   ATP + Adenylylselenate => H+ + ADP + 3'-Phosphoadenylylselenate  (cytosol)
   Genes: CR626927_1_1575

Genes: CR626927_1_1575, CR626927_1_1576, CR626927_1_1577